# Microbial metabolism in diverse environments - Mesorhizobium ciceri biovar biserrulae (part 1 of 3)
KEGG pathway mci01120
Organism: Mesorhizobium ciceri biovar biserrulae (Prokaryotes > Bacteria > Alphaproteobacteria > Mesorhizobium)
Projected from a reference pathway through KEGG orthologs, so not all of it need apply to this organism.
Class: Pathway map

## Reductive pentose phosphate cycle (Calvin cycle) (module M00165, complete in this genome)
1) CO2 + D-Ribulose 1,5-bisphosphate <=> 3-Phospho-D-glycerate. D-Ribulose 1,5-bisphosphate + CO2 + H2O <=> 2 3-Phospho-D-glycerate (R00024, EC 4.1.1.39). Catalysed by ribulose-bisphosphate carboxylase large chain: Mesci_4283; ribulose-bisphosphate carboxylase small chain: Mesci_4284.
2) 3-Phospho-D-glycerate <=> 3-Phospho-D-glyceroyl phosphate. ATP + 3-Phospho-D-glycerate <=> ADP + 3-Phospho-D-glyceroyl phosphate (R01512, EC 2.7.2.3). Catalysed by phosphoglycerate kinase: Mesci_1394.
3) 3-Phospho-D-glyceroyl phosphate <=> D-Glyceraldehyde 3-phosphate. D-Glyceraldehyde 3-phosphate + Orthophosphate + NAD+ <=> 3-Phospho-D-glyceroyl phosphate + NADH + H+ (R01061, EC 1.2.1.12). Catalysed by glyceraldehyde 3-phosphate dehydrogenase (phosphorylating): Mesci_1396.
4) D-Glyceraldehyde 3-phosphate <=> Glycerone phosphate (R01015, EC 5.3.1.1). Catalysed by triosephosphate isomerase (TIM): Mesci_3956.
5) D-Glyceraldehyde 3-phosphate + Glycerone phosphate <=> D-Fructose 1,6-bisphosphate. D-Fructose 1,6-bisphosphate <=> Glycerone phosphate + D-Glyceraldehyde 3-phosphate (R01068, EC 4.1.2.13). Catalysed by fructose-bisphosphate aldolase, class I: Mesci_1393; fructose-bisphosphate aldolase, class II: Mesci_4282, Mesci_5178; fructose-bisphosphate aldolase, class I: Mesci_5202.
6) D-Fructose 1,6-bisphosphate <=> D-Fructose 6-phosphate. D-Fructose 1,6-bisphosphate + H2O <=> D-Fructose 6-phosphate + Orthophosphate (R00762, EC 3.1.3.11). Catalysed by fructose-1,6-bisphosphatase I: Mesci_4279; fructose-1,6-bisphosphatase II / sedoheptulose-1,7-bisphosphatase: Mesci_4213.
7) D-Fructose 6-phosphate + D-Glyceraldehyde 3-phosphate <=> D-Erythrose 4-phosphate + D-Xylulose 5-phosphate (R01067, EC 2.2.1.1). Catalysed by transketolase: Mesci_1397, Mesci_4281.
8) D-Erythrose 4-phosphate + Glycerone phosphate <=> Sedoheptulose 1,7-bisphosphate. Sedoheptulose 1,7-bisphosphate <=> Glycerone phosphate + D-Erythrose 4-phosphate (R01829, EC 4.1.2.13). Catalysed by fructose-bisphosphate aldolase, class I: Mesci_1393; fructose-bisphosphate aldolase, class II: Mesci_4282, Mesci_5178; fructose-bisphosphate aldolase, class I: Mesci_5202.
9) From the product of step 7: D-Erythrose 4-phosphate + D-Fructose 6-phosphate <=> Sedoheptulose 7-phosphate + D-Glyceraldehyde 3-phosphate. Sedoheptulose 7-phosphate + D-Glyceraldehyde 3-phosphate <=> D-Erythrose 4-phosphate + D-Fructose 6-phosphate (R08575, EC 2.2.1.2). Catalysed by transaldolase: Mesci_1172.
10) From the product of step 8: Sedoheptulose 1,7-bisphosphate <=> Sedoheptulose 7-phosphate. Sedoheptulose 1,7-bisphosphate + H2O <=> Sedoheptulose 7-phosphate + Orthophosphate (R01845, EC 3.1.3.11, 3.1.3.37). Catalysed by fructose-1,6-bisphosphatase II / sedoheptulose-1,7-bisphosphatase: Mesci_4213.
11) Sedoheptulose 7-phosphate + D-Glyceraldehyde 3-phosphate <=> D-Ribose 5-phosphate + D-Xylulose 5-phosphate (R01641, EC 2.2.1.1). Catalysed by transketolase: Mesci_1397, Mesci_4281.
12) D-Ribose 5-phosphate <=> D-Ribulose 5-phosphate (R01056, EC 5.3.1.6). Catalysed by ribose 5-phosphate isomerase A: Mesci_3884.
13) From the product of step 11: D-Xylulose 5-phosphate <=> D-Ribulose 5-phosphate. D-Ribulose 5-phosphate <=> D-Xylulose 5-phosphate (R01529, EC 5.1.3.1). Catalysed by ribulose-phosphate 3-epimerase: Mesci_0718, Mesci_4286, Mesci_5192.
14) D-Ribulose 5-phosphate <=> D-Ribulose 1,5-bisphosphate. ATP + D-Ribulose 5-phosphate <=> ADP + D-Ribulose 1,5-bisphosphate (R01523, EC 2.7.1.19). Catalysed by phosphoribulokinase: Mesci_4280.

## Pentose phosphate pathway (Pentose phosphate cycle) (module M00004, complete in this genome)
1) beta-D-Glucose 6-phosphate <=> D-Glucono-1,5-lactone 6-phosphate. beta-D-Glucose 6-phosphate + NADP+ <=> D-Glucono-1,5-lactone 6-phosphate + NADPH + H+ (R02736, EC 1.1.1.363, 1.1.1.49). Catalysed by glucose-6-phosphate 1-dehydrogenase: Mesci_1060, Mesci_2405. Alternatively: beta-D-Glucose 6-phosphate + NAD+ <=> D-Glucono-1,5-lactone 6-phosphate + NADH + H+ (R10907, EC 1.1.1.363). Catalysed by glucose-6-phosphate 1-dehydrogenase: Mesci_1060, Mesci_2405.
2) D-Glucono-1,5-lactone 6-phosphate <=> 6-Phospho-D-gluconate. D-Glucono-1,5-lactone 6-phosphate + H2O <=> 6-Phospho-D-gluconate (R02035, EC 3.1.1.31). Catalysed by 6-phosphogluconolactonase: Mesci_2404; 6-phosphogluconolactonase: Mesci_5264.
3) 6-Phospho-D-gluconate <=> D-Ribulose 5-phosphate. 6-Phospho-D-gluconate + NADP+ <=> D-Ribulose 5-phosphate + CO2 + NADPH + H+ (R01528, EC 1.1.1.44). Catalysed by 6-phosphogluconate dehydrogenase: Mesci_1061, Mesci_1692. Alternatively: 6-Phospho-D-gluconate + NAD+ <=> D-Ribulose 5-phosphate + CO2 + NADH + H+ (R10221, EC 1.1.1.343). Catalysed by 6-phosphogluconate dehydrogenase: Mesci_1061, Mesci_1692.
4) D-Ribulose 5-phosphate <=> D-Xylulose 5-phosphate. Reaction R01529 (Mesci_0718, Mesci_4286, Mesci_5192), as in step 13 of module M00165.
5) From the product of step 3: D-Ribulose 5-phosphate <=> D-Ribose 5-phosphate. Reaction R01056 (Mesci_3884), as in step 12 of module M00165.
6) D-Ribose 5-phosphate + D-Xylulose 5-phosphate <=> Sedoheptulose 7-phosphate + D-Glyceraldehyde 3-phosphate. Reaction R01641 (Mesci_1397, Mesci_4281), as in step 11 of module M00165.
7) Sedoheptulose 7-phosphate + D-Glyceraldehyde 3-phosphate <=> D-Erythrose 4-phosphate + D-Fructose 6-phosphate. Reaction R08575 (Mesci_1172), as in step 9 of module M00165.
8) D-Erythrose 4-phosphate + D-Xylulose 5-phosphate <=> D-Fructose 6-phosphate + D-Glyceraldehyde 3-phosphate. Reaction R01067 (Mesci_1397, Mesci_4281), as in step 7 of module M00165.
9) D-Fructose 6-phosphate <=> alpha-D-Glucose 6-phosphate. alpha-D-Glucose 6-phosphate <=> D-Fructose 6-phosphate (R13199, EC 5.3.1.9). Catalysed by glucose-6-phosphate isomerase: Mesci_0125.
10) alpha-D-Glucose 6-phosphate <=> beta-D-Glucose 6-phosphate (R02739, EC 5.3.1.9). Catalysed by glucose-6-phosphate isomerase: Mesci_0125.

## Entner-Doudoroff pathway, glucose-6P => glyceraldehyde-3P + pyruvate (module M00008, complete in this genome)
1) beta-D-Glucose 6-phosphate <=> D-Glucono-1,5-lactone 6-phosphate. Reaction R02736 (Mesci_1060, Mesci_2405), as in step 1 of module M00004.
2) D-Glucono-1,5-lactone 6-phosphate <=> 6-Phospho-D-gluconate. Reaction R02035 (Mesci_2404, Mesci_5264), as in step 2 of module M00004.
3) 6-Phospho-D-gluconate <=> 2-Dehydro-3-deoxy-6-phospho-D-gluconate. 6-Phospho-D-gluconate <=> 2-Dehydro-3-deoxy-6-phospho-D-gluconate + H2O (R02036, EC 4.2.1.12). Catalysed by phosphogluconate dehydratase: Mesci_2403.
4) 2-Dehydro-3-deoxy-6-phospho-D-gluconate <=> D-Glyceraldehyde 3-phosphate + Pyruvate (R05605, EC 4.1.2.14). Catalysed by 2-dehydro-3-deoxyphosphogluconate aldolase / (4S)-4-hydroxy-2-oxoglutarate aldolase: Mesci_1899.

## Ectoine degradation, ectoine => aspartate (module M00919, complete in this genome)
1) Ectoine <=> N(alpha)-Acetyl-L-2,4-diaminobutyrate. Ectoine + H2O <=> N(alpha)-Acetyl-L-2,4-diaminobutyrate (R09800, EC 3.5.4.44). Catalysed by ectoine hydrolase: Mesci_2507, Mesci_4400.
2) N(alpha)-Acetyl-L-2,4-diaminobutyrate <=> L-2,4-Diaminobutanoate. N(alpha)-Acetyl-L-2,4-diaminobutyrate + H2O <=> L-2,4-Diaminobutanoate + Acetate (R09801, EC 3.5.1.125). Catalysed by N2-acetyl-L-2,4-diaminobutanoate deacetylase: Mesci_2508, Mesci_5716.
3) L-2,4-Diaminobutanoate <=> L-Aspartate 4-semialdehyde. L-Glutamate + L-Aspartate 4-semialdehyde <=> 2-Oxoglutarate + L-2,4-Diaminobutanoate (R06977, EC 2.6.1.76). Catalysed by diaminobutyrate-2-oxoglutarate transaminase: Mesci_5780; L-2,4-diaminobutyrate transaminase: Mesci_2496, Mesci_5677.
4) L-Aspartate 4-semialdehyde <=> L-Aspartate. L-Aspartate 4-semialdehyde + NAD+ + H2O <=> L-Aspartate + NADH + H+ (R09805, EC 1.2.1.-). Catalysed by aspartate-semialdehyde dehydrogenase: Mesci_2497.

## Assimilatory nitrate reduction, nitrate => ammonia (module M00531, complete in this genome)
1) Nitrate <=> Nitrite. Nitrite + Acceptor + H2O <=> Nitrate + Reduced acceptor (R00798, EC 1.7.99.-). Catalysed by assimilatory nitrate reductase catalytic subunit: Mesci_2644.
2) Nitrite <=> Ammonia. Ammonia + 3 NAD+ + 2 H2O <=> Nitrite + 3 NADH + 3 H+ (R00787, EC 1.7.1.4). Catalysed by nitrite reductase [NAD(P)H] small subunit: Mesci_2643; nitrite reductase [NAD(P)H] large subunit: Mesci_2642. Alternatively: Ammonia + 3 NADP+ + 2 H2O <=> Nitrite + 3 NADPH + 3 H+ (R00789, EC 1.7.1.4). Catalysed by nitrite reductase [NAD(P)H] small subunit: Mesci_2643; nitrite reductase [NAD(P)H] large subunit: Mesci_2642.

## CAM (Crassulacean acid metabolism), light (module M00169, complete in this genome)
1) (S)-Malate <=> Pyruvate + CO2. (S)-Malate + NADP+ <=> Pyruvate + CO2 + NADPH + H+ (R00216, EC 1.1.1.40). Catalysed by malate dehydrogenase (oxaloacetate-decarboxylating)(NADP+): Mesci_0182, Mesci_4113.
2) Pyruvate <=> Phosphoenolpyruvate. ATP + Pyruvate + Orthophosphate <=> AMP + Phosphoenolpyruvate + Diphosphate (R00206, EC 2.7.9.1). Catalysed by pyruvate, orthophosphate dikinase: Mesci_4990.

## Reductive citrate cycle (Arnon-Buchanan cycle) (module M00173, partly present)
1) Acetyl-CoA <=> Pyruvate. Reaction R01196 or R10866. No gene is listed for this step.
2) Pyruvate <=> Phosphoenolpyruvate. Reaction R00206 (Mesci_4990), as in step 2 of module M00169.
3) Phosphoenolpyruvate <=> Oxaloacetate. Reaction R00345. No gene is listed for this step.
- Alternative to steps 2-3: Pyruvate <=> Oxaloacetate. ATP + Pyruvate + HCO3- <=> ADP + Orthophosphate + Oxaloacetate (R00344, EC 6.4.1.1). Catalysed by pyruvate carboxylase: Mesci_1240.
4) Oxaloacetate <=> (S)-Malate. (S)-Malate + NAD+ <=> Oxaloacetate + NADH + H+ (R00342, EC 1.1.1.37). Catalysed by malate dehydrogenase: Mesci_0987.
5) (S)-Malate <=> Fumarate. (S)-Malate <=> Fumarate + H2O (R01082, EC 4.2.1.2). Catalysed by fumarate hydratase, class I: Mesci_5684; fumarate hydratase, class II: Mesci_4646.
6) Fumarate <=> Succinate. Quinone + Succinate <=> Hydroquinone + Fumarate (R02164, EC 1.3.5.1). Catalysed by succinate dehydrogenase flavoprotein subunit: Mesci_1017; succinate dehydrogenase iron-sulfur subunit: Mesci_1018; succinate dehydrogenase cytochrome b subunit: Mesci_1015; succinate dehydrogenase membrane anchor subunit: Mesci_1016, Mesci_6094.
7) Succinate <=> Succinyl-CoA. ATP + Succinate + CoA <=> ADP + Orthophosphate + Succinyl-CoA (R00405, EC 6.2.1.5). Catalysed by succinyl-CoA synthetase alpha subunit: Mesci_0990; succinyl-CoA synthetase beta subunit: Mesci_0988.
8) Succinyl-CoA <=> 2-Oxoglutarate. Reaction R01197. No gene is listed for this step.
9) 2-Oxoglutarate <=> Isocitrate. Isocitrate + NADP+ <=> 2-Oxoglutarate + CO2 + NADPH + H+ (R00267, EC 1.1.1.42). Catalysed by isocitrate dehydrogenase: Mesci_4376.
10) Isocitrate <=> cis-Aconitate. Isocitrate <=> cis-Aconitate + H2O (R01900, EC 4.2.1.3). Catalysed by aconitate hydratase A / 2-methylisocitrate dehydratase: Mesci_0969.
11) cis-Aconitate <=> Citrate. Citrate <=> cis-Aconitate + H2O (R01325, EC 4.2.1.3). Catalysed by aconitate hydratase A / 2-methylisocitrate dehydratase: Mesci_0969.
12) Citrate <=> (3S)-Citryl-CoA. Reaction R01322. No gene is listed for this step.
13) (3S)-Citryl-CoA <=> Oxaloacetate + Acetyl-CoA. Reaction R00354. No gene is listed for this step.

## Formaldehyde assimilation, serine pathway (module M00346, partly present)
1) Glycine <=> L-Serine. 5,10-Methylenetetrahydrofolate + Glycine + H2O <=> Tetrahydrofolate + L-Serine (R00945, EC 2.1.2.1). Catalysed by glycine hydroxymethyltransferase: Mesci_2043, Mesci_4481, Mesci_5634.
2) L-Serine <=> Hydroxypyruvate. L-Serine + Glyoxylate <=> Hydroxypyruvate + Glycine (R00588, EC 2.6.1.45). Catalysed by alanine-glyoxylate transaminase / serine-glyoxylate transaminase / serine-pyruvate transaminase: Mesci_2041.
3) Hydroxypyruvate <=> D-Glycerate. D-Glycerate + NAD+ <=> Hydroxypyruvate + NADH + H+ (R01388, EC 1.1.1.26, 1.1.1.81). Catalysed by glyoxylate reductase: Mesci_0006; glyoxylate/hydroxypyruvate reductase: Mesci_0071.
4) D-Glycerate <=> 2-Phospho-D-glycerate. D-Glycerate + ATP <=> 2-Phospho-D-glycerate + ADP (R08572, EC 2.7.1.165). Catalysed by glycerate 2-kinase: Mesci_0361.
5) 2-Phospho-D-glycerate <=> Phosphoenolpyruvate. 2-Phospho-D-glycerate <=> Phosphoenolpyruvate + H2O (R00658, EC 4.2.1.11). Catalysed by enolase 1/2/3: Mesci_3693.
6) Phosphoenolpyruvate <=> Oxaloacetate. Reaction R00345. No gene is listed for this step.
7) Oxaloacetate <=> (S)-Malate. Reaction R00342 (Mesci_0987), as in step 4 of module M00173.
8) (S)-Malate <=> L-Malyl-CoA. Reaction R01256. No gene is listed for this step.
9) L-Malyl-CoA <=> Glyoxylate. Reaction R00473. No gene is listed for this step.
10) Glyoxylate <=> Glycine. Reaction R00588 (Mesci_2041), as in step 2 of module M00346.

## Assimilatory sulfate reduction, sulfate => H2S (module M00176, partly present)
1) Sulfate <=> Adenylyl sulfate. ATP + Sulfate <=> Diphosphate + Adenylyl sulfate (R00529, EC 2.7.7.4). Catalysed by bifunctional enzyme CysN/CysC: Mesci_4952; sulfate adenylyltransferase subunit 2: Mesci_4953.
2) Adenylyl sulfate <=> 3'-Phosphoadenylyl sulfate. ATP + Adenylyl sulfate <=> ADP + 3'-Phosphoadenylyl sulfate (R00509, EC 2.7.1.25). Catalysed by bifunctional enzyme CysN/CysC: Mesci_4952.
3) 3'-Phosphoadenylyl sulfate <=> Sulfite. Thioredoxin + 3'-Phosphoadenylyl sulfate <=> Thioredoxin disulfide + Sulfite + Adenosine 3',5'-bisphosphate (R02021, EC 1.8.4.8). Catalysed by phosphoadenosine phosphosulfate reductase: Mesci_1719.
4) Sulfite <=> Hydrogen sulfide. Hydrogen sulfide + 3 NADP+ + 3 H2O <=> Sulfite + 3 NADPH + 3 H+ (R00858, EC 1.8.1.2). Catalysed by sulfite reductase (NADPH) hemoprotein beta-component: Mesci_1718.

## Ectoine biosynthesis, aspartate => ectoine (module M00033, partly present)
1) L-Aspartate <=> 4-Phospho-L-aspartate. ATP + L-Aspartate <=> ADP + 4-Phospho-L-aspartate (R00480, EC 2.7.2.4). Catalysed by aspartate kinase: Mesci_1612.
2) 4-Phospho-L-aspartate <=> L-Aspartate 4-semialdehyde. L-Aspartate 4-semialdehyde + Orthophosphate + NADP+ <=> 4-Phospho-L-aspartate + NADPH + H+ (R02291, EC 1.2.1.11). Catalysed by aspartate-semialdehyde dehydrogenase: Mesci_0935.
3) L-Aspartate 4-semialdehyde <=> L-2,4-Diaminobutanoate. Reaction R06977 (Mesci_5780, Mesci_2496, Mesci_5677), as in step 3 of module M00919.
4) L-2,4-Diaminobutanoate <=> N(gamma)-Acetyldiaminobutyrate. Reaction R06978. No gene is listed for this step.
5) N(gamma)-Acetyldiaminobutyrate <=> Ectoine. Reaction R06979. No gene is listed for this step.

## Formaldehyde assimilation, ribulose monophosphate pathway (module M00345, partly present)
1) D-Ribulose 5-phosphate + Formaldehyde <=> D-arabino-Hex-3-ulose 6-phosphate. Reaction R05338. No gene is listed for this step.
2) D-arabino-Hex-3-ulose 6-phosphate <=> D-Fructose 6-phosphate (R05339, EC 5.3.1.27). Catalysed by 6-phospho-3-hexuloisomerase: Mesci_4415.
3) D-Fructose 6-phosphate <=> D-Fructose 1,6-bisphosphate. ATP + D-Fructose 6-phosphate <=> ADP + D-Fructose 1,6-bisphosphate (R00756, EC 2.7.1.11). Catalysed by ATP-dependent phosphofructokinase / diphosphate-dependent phosphofructokinase: Mesci_0410.
4) D-Fructose 1,6-bisphosphate <=> D-Glyceraldehyde 3-phosphate. Reaction R01068 (Mesci_1393, Mesci_4282, Mesci_5178, Mesci_5202), as in step 5 of module M00165.

## Galacturonate degradation, bacteria, galacturonate => pyruvate + glyceraldehyde-3P (module M00631, partly present)
1) D-Galacturonate <=> D-Tagaturonate (R01983, EC 5.3.1.12). Catalysed by glucuronate isomerase: Mesci_1182.
2) D-Tagaturonate <=> D-Altronate. Reaction R02555. No gene is listed for this step.
3) D-Altronate <=> 2-Dehydro-3-deoxy-D-gluconate. Reaction R01540. No gene is listed for this step.
4) 2-Dehydro-3-deoxy-D-gluconate <=> 2-Dehydro-3-deoxy-6-phospho-D-gluconate. ATP + 2-Dehydro-3-deoxy-D-gluconate <=> ADP + 2-Dehydro-3-deoxy-6-phospho-D-gluconate (R01541, EC 2.7.1.45). Catalysed by 2-dehydro-3-deoxygluconokinase: Mesci_3427.
5) 2-Dehydro-3-deoxy-6-phospho-D-gluconate <=> Pyruvate + D-Glyceraldehyde 3-phosphate. Reaction R05605 (Mesci_1899), as in step 4 of module M00008.

## Dimethylsulfoniopropionate (DMSP) degradation, demethylation pathway, DMSP => methanethiol (module M00990, partly present)
1) S,S-Dimethyl-beta-propiothetin <=> 3-(Methylthio)propanoate. Reaction R10333. No gene is listed for this step.
2) 3-(Methylthio)propanoate <=> 3-(Methylthio)propanoyl-CoA. ATP + 3-(Methylthio)propanoate + CoA <=> AMP + Diphosphate + 3-(Methylthio)propanoyl-CoA (R10820, EC 6.2.1.44). Catalysed by 3-(methylthio)propionyl---CoA ligase: Mesci_4985, Mesci_5166.
3) 3-(Methylthio)propanoyl-CoA <=> 3-(Methylthio)acryloyl-CoA. 3-(Methylthio)propanoyl-CoA + Acceptor <=> 3-(Methylthio)acryloyl-CoA + Reduced acceptor (R11130, EC 1.3.99.41). Catalysed by 3-(methylsulfanyl)propanoyl-CoA dehydrogenase: Mesci_5055, Mesci_6004.
4) 3-(Methylthio)acryloyl-CoA <=> Methanethiol + Acetaldehyde. Reaction R10936. No gene is listed for this step.

## Further reactions
- Acetyl-CoA <=> Malonyl-CoA. ATP + Acetyl-CoA + HCO3- <=> ADP + Orthophosphate + Malonyl-CoA (R00742, EC 6.4.1.2). Catalysed by acetyl-CoA carboxylase, biotin carboxylase subunit: Mesci_3557, Mesci_5404, Mesci_6225; acetyl-CoA carboxylase carboxyl transferase subunit alpha: Mesci_1504; acetyl-CoA carboxylase carboxyl transferase subunit beta: Mesci_0452; acetyl-CoA carboxylase biotin carboxyl carrier protein: Mesci_3558, Mesci_5403, Mesci_6224, Mesci_6226.
- 3-Hydroxypropionyl-CoA <=> Propenoyl-CoA. 3-Hydroxypropionyl-CoA <=> Propenoyl-CoA + H2O (R03045, EC 4.2.1.17). Catalysed by enoyl-CoA hydratase: Mesci_6037; 3-hydroxyacyl-CoA dehydrogenase / enoyl-CoA hydratase / 3-hydroxybutyryl-CoA epimerase: Mesci_6001.
- Propenoyl-CoA <=> Propanoyl-CoA. Propanoyl-CoA + NADP+ <=> Propenoyl-CoA + NADPH + H+ (R00919, EC 1.3.1.-). Catalysed by acrylyl-CoA reductase (NADPH): Mesci_1729.
- Propanoyl-CoA <=> (S)-Methylmalonyl-CoA. ATP + Propanoyl-CoA + HCO3- <=> ADP + Orthophosphate + (S)-Methylmalonyl-CoA (R01859, EC 6.4.1.3). Catalysed by propionyl-CoA carboxylase alpha subunit: Mesci_4168; propionyl-CoA carboxylase beta subunit: Mesci_3668.
- (S)-Methylmalonyl-CoA <=> (R)-Methylmalonyl-CoA. (R)-Methylmalonyl-CoA <=> (S)-Methylmalonyl-CoA (R02765, EC 5.1.99.1). Catalysed by methylmalonyl-CoA/ethylmalonyl-CoA epimerase: Mesci_3301.
- (R)-Methylmalonyl-CoA <=> Succinyl-CoA (R00833, EC 5.4.99.2). Catalysed by methylmalonyl-CoA mutase: Mesci_4913, Mesci_4914.
- 3-Methylfumaryl-CoA <=> (3S)-Citramalyl-CoA. 3-Methylfumaryl-CoA + H2O <=> (3S)-Citramalyl-CoA (R09282, EC 4.2.1.153). Catalysed by 3-methylfumaryl-CoA hydratase: Mesci_6211.
- Crotonoyl-CoA <=> (S)-3-Hydroxybutanoyl-CoA. (S)-3-Hydroxybutanoyl-CoA <=> Crotonoyl-CoA + H2O (R03026, EC 4.2.1.17). Catalysed by enoyl-CoA hydratase: Mesci_6037; 3-hydroxyacyl-CoA dehydrogenase / enoyl-CoA hydratase / 3-hydroxybutyryl-CoA epimerase: Mesci_6001.
- (S)-3-Hydroxybutanoyl-CoA <=> Acetoacetyl-CoA. (S)-3-Hydroxybutanoyl-CoA + NAD+ <=> Acetoacetyl-CoA + NADH + H+ (R01975, EC 1.1.1.35). Catalysed by 3-hydroxyacyl-CoA dehydrogenase / enoyl-CoA hydratase / 3-hydroxybutyryl-CoA epimerase: Mesci_6001; 3-hydroxyacyl-CoA dehydrogenase: Mesci_1071.
- Acetoacetyl-CoA <=> Acetyl-CoA. 2 Acetyl-CoA <=> CoA + Acetoacetyl-CoA (R00238, EC 2.3.1.9). Catalysed by acetyl-CoA C-acetyltransferase: Mesci_1329, Mesci_4919, Mesci_6002.
- Catechol <=> 2-Hydroxymuconate semialdehyde. Catechol + Oxygen <=> 2-Hydroxymuconate semialdehyde (R00816, EC 1.13.11.2). Catalysed by catechol 2,3-dioxygenase: Mesci_4349.
- 2-Hydroxymuconate <=> gamma-Oxalocrotonate (R03966, EC 5.3.2.6). Catalysed by 4-oxalocrotonate tautomerase: Mesci_0976, Mesci_2839, Mesci_4776.
- 4-Methylcatechol <=> 2-Hydroxy-5-methyl-cis,cis-muconic semialdehyde. 4-Methylcatechol + Oxygen <=> 2-Hydroxy-5-methyl-cis,cis-muconic semialdehyde (R05295, EC 1.13.11.2). Catalysed by catechol 2,3-dioxygenase: Mesci_4349.
- 2-Hydroxy-5-methyl-cis,cis-muconate <=> 2-Oxo-5-methyl-cis-muconate (R05389, EC 5.3.2.6). Catalysed by 4-oxalocrotonate tautomerase: Mesci_0976, Mesci_2839, Mesci_4776.
- Acetoacetyl-CoA <=> (R)-3-Hydroxybutanoyl-CoA. (R)-3-Hydroxybutanoyl-CoA + NADP+ <=> Acetoacetyl-CoA + NADPH + H+ (R01977, EC 1.1.1.36). Catalysed by acetoacetyl-CoA reductase: Mesci_1328.
- (2S)-Ethylmalonyl-CoA <=> (2R)-Ethylmalonyl-CoA (R09979, EC 5.1.99.1). Catalysed by methylmalonyl-CoA/ethylmalonyl-CoA epimerase: Mesci_3301.
- Oxaloacetate + Acetyl-CoA <=> Citrate. Citrate + CoA <=> Acetyl-CoA + H2O + Oxaloacetate (R00351, EC 2.3.3.1). Catalysed by citrate synthase: Mesci_1331, Mesci_1332, Mesci_3969.
- Isocitrate <=> Oxalosuccinate. Isocitrate + NADP+ <=> Oxalosuccinate + NADPH + H+ (R01899, EC 1.1.1.42). Catalysed by isocitrate dehydrogenase: Mesci_4376.
- Oxalosuccinate <=> 2-Oxoglutarate. Oxalosuccinate <=> 2-Oxoglutarate + CO2 (R00268, EC 1.1.1.42). Catalysed by isocitrate dehydrogenase: Mesci_4376.
- 2-Oxoglutarate <=> L-Glutamate. L-Glutamate + NADP+ + H2O <=> 2-Oxoglutarate + Ammonia + NADPH + H+ (R00248, EC 1.4.1.13). Catalysed by glutamate synthase (NADPH) large chain: Mesci_1877; glutamate synthase (NADPH) small chain: Mesci_1878.
- L-threo-3-Methylaspartate <=> Mesaconate. L-threo-3-Methylaspartate <=> Mesaconate + Ammonia (R03696, EC 4.3.1.2). Catalysed by methylaspartate ammonia-lyase: Mesci_5690.
- 5-Oxopentanoate <=> Glutarate. 5-Oxopentanoate + NAD+ + H2O <=> Glutarate + NADH + H+ (R02401, EC 1.2.1.20). Catalysed by succinate-semialdehyde dehydrogenase / glutarate-semialdehyde dehydrogenase: Mesci_3425, Mesci_5386, Mesci_5665, Mesci_5685.
- (S)-2-Hydroxyglutarate <=> 2-Oxoglutarate. (S)-2-Hydroxyglutarate + Quinone <=> 2-Oxoglutarate + Hydroquinone (R12217, EC 1.1.5.13). Catalysed by (S)-2-hydroxyglutarate dehydrogenase: Mesci_2427.
- Glutarate <=> Glutaryl-CoA. Glutarate + Succinyl-CoA <=> Glutaryl-CoA + Succinate (R13035, EC 2.8.3.-). Catalysed by glutaryl-CoA transferase: Mesci_3113.
- Glutaryl-CoA <=> Crotonoyl-CoA. Glutaryl-CoA + Electron-transferring flavoprotein <=> Crotonoyl-CoA + Reduced electron-transferring flavoprotein + CO2 (R02488, EC 1.3.8.6). Catalysed by glutaryl-CoA dehydrogenase: Mesci_1983.
- L-Lysine <=> D-Lysine (R00460, EC 5.1.1.10). Catalysed by amino-acid racemase: Mesci_1174.
- Delta1-Piperideine-2-carboxylate <=> L-Pipecolate. L-Pipecolate + NADP+ <=> Delta1-Piperideine-2-carboxylate + NADPH + H+ (R02203, EC 1.5.1.21). Catalysed by delta1-piperideine-2-carboxylate reductase: Mesci_6229.
- L-2-Aminoadipate 6-semialdehyde <=> L-2-Aminoadipate (R13037). Catalysed by L-aminoadipate-semialdehyde dehydrogenase: Mesci_1990.
- trans-Cinnamate <=> cis-3-(3-Carboxyethenyl)-3,5-cyclohexadiene-1,2-diol. trans-Cinnamate + Oxygen + NADH + H+ <=> cis-3-(3-Carboxyethenyl)-3,5-cyclohexadiene-1,2-diol + NAD+ (R06783, EC 1.14.12.19). Catalysed by 3-phenylpropionate/trans-cinnamate dioxygenase ferredoxin reductase component: Mesci_0043, Mesci_0489; 3-phenylpropionate/trans-cinnamate dioxygenase ferredoxin component: Mesci_0490, Mesci_3021.
- 5-Carboxy-2-pentenoyl-CoA <=> (3S)-3-Hydroxyadipyl-CoA. 5-Carboxy-2-pentenoyl-CoA + H2O <=> (3S)-3-Hydroxyadipyl-CoA (R06942, EC 4.2.1.17). Catalysed by enoyl-CoA hydratase: Mesci_6037; 3-hydroxyacyl-CoA dehydrogenase / enoyl-CoA hydratase / 3-hydroxybutyryl-CoA epimerase: Mesci_6001.
- (3S)-3-Hydroxyadipyl-CoA <=> 3-Oxoadipyl-CoA. (3S)-3-Hydroxyadipyl-CoA + NAD+ <=> 3-Oxoadipyl-CoA + NADH + H+ (R06941, EC 1.1.1.157, 1.1.1.35). Catalysed by 3-hydroxybutyryl-CoA dehydrogenase: Mesci_1574; 3-hydroxyacyl-CoA dehydrogenase / enoyl-CoA hydratase / 3-hydroxybutyryl-CoA epimerase: Mesci_6001.
- 3-Oxoadipyl-CoA <=> Succinyl-CoA. Succinyl-CoA + Acetyl-CoA <=> CoA + 3-Oxoadipyl-CoA (R00829, EC 2.3.1.174). Catalysed by 3-oxoadipyl-CoA thiolase: Mesci_1095.
- CO2 <=> Formylmethanofuran. Formylmethanofuran + 2 Oxidized ferredoxin + H2O <=> Methanofuran + 2 Reduced ferredoxin + CO2 + 2 H+ (R03015, EC 1.2.7.12). Catalysed by formylmethanofuran dehydrogenase subunit A: Mesci_4254; formylmethanofuran dehydrogenase subunit B: Mesci_4255; formylmethanofuran dehydrogenase subunit C: Mesci_4252.
- Formylmethanofuran <=> 5-Formyl-5,6,7,8-tetrahydromethanopterin. Formylmethanofuran + 5,6,7,8-Tetrahydromethanopterin <=> Methanofuran + 5-Formyl-5,6,7,8-tetrahydromethanopterin (R03390, EC 2.3.1.101). Catalysed by formylmethanofuran--tetrahydromethanopterin N-formyltransferase: Mesci_4253.
- 5-Formyl-5,6,7,8-tetrahydromethanopterin <=> 5,10-Methenyltetrahydromethanopterin. 5,10-Methenyltetrahydromethanopterin + H2O <=> 5-Formyl-5,6,7,8-tetrahydromethanopterin + H+ (R03464, EC 3.5.4.27). Catalysed by methenyltetrahydromethanopterin cyclohydrolase: Mesci_4260.
- Acetate <=> Acetyl phosphate. ATP + Acetate <=> ADP + Acetyl phosphate (R00315, EC 2.7.2.1). Catalysed by acetate kinase: Mesci_3747.
- Acetate <=> Acetyl-CoA. ATP + Acetate + CoA <=> AMP + Diphosphate + Acetyl-CoA (R00235, EC 6.2.1.1). Catalysed by acetyl-CoA synthetase: Mesci_1162.
- Formate + Tetrahydrofolate <=> 10-Formyltetrahydrofolate. Tetrahydrofolate + Formate + ATP <=> ADP + Orthophosphate + 10-Formyltetrahydrofolate (R00943, EC 6.3.4.3). Catalysed by formate--tetrahydrofolate ligase: Mesci_2109.
